Lipids in an organism or community that the file does not name
Subsystem of SRR9275498.asm1 (Gibbons-Lab/2021_microbiome_course_data), a genome-scale metabolic model of an organism or community that the file does not name. It holds 3 reactions and 1 gene.
The model file names no subsystems; reactions are grouped by the subsystem or pathway that their identifiers have in BiGG, VMH, KEGG or MetaCyc, so a group may be only a fragment of its pathway.

reaction | equation | compartment | EC | gene rule | PMID
ECOAH2c: Enoyl CoA hydratase  bacterial | 2-Methylprop-2-enoyl-CoA + H2O + H+ ⇌ S 3 Hydroxyisobutyryl CoA C25H38N7O18P3S | cytosol | 4.2.1.17 | - | -
HACOADr: 3 hydroxyacyl CoA dehydrogenase | 3-Hydroxy-2-methylpropanoate + NAD+ → H+ + S Methylmalonate semialdehyde + NADH | cytosol | - | - | -
KAS2: B-ketoacyl synthetase (n-C14:0) | Acetyl-CoA + 17 H+ + 6 Malonyl CoA + 12 NADPH → 6 CO2 + 7 CoA + 5 H2O + 12 NADP+ + Tetradecanoate (n-C14:0) | cytosol | 2.3.1.41 | k141_71_40 | -